Propanoate metabolism in Bacteroidales bacterium KA00251
Subsystem of 1497953.0 (lanl/friendlyNets), a genome-scale metabolic model of Bacteroidales bacterium KA00251. It holds 6 reactions and 4 genes.
The model file names no subsystems; reactions are grouped by the subsystem or pathway that their identifiers have in BiGG, VMH, KEGG or MetaCyc, so a group may be only a fragment of its pathway.

- D-methylmalonyl-CoA + H+ → Propionyl-CoA + CO2 in the cytosol. (S)-methylmalonyl-CoA carboxy-lyase (propanoyl-CoA-forming) (EC 4.1.1.41, 4.1.1.94, 7.2.4.3), encoded by WP_066041177.1.
- Phosphate + Propionyl-CoA ⇌ Propionyl phosphate + CoA in the cytosol. propanoyl-CoA:phosphate propanoyltransferase (EC 2.3.1.-, 2.3.1.222, 2.3.1.8), encoded by WP_066040168.1.
- Formate + Propionyl-CoA → CoA + 2-Oxobutyrate in the cytosol. propanoyl-CoA:formate C-propanoyltransferase (EC 2.3.1.-, 2.3.1.54), no gene assigned.
- CoA + 2-Oxobutyrate + 2 Oxidizedferredoxin → CO2 + H+ + Propionyl-CoA + 2 Reducedferredoxin in the cytosol. 2-oxobutanoate:ferredoxin 2-oxidoreductase (CoA-propanoylating) (EC 1.2.7.1, 1.2.7.2), no gene assigned.
- Propanal + NADH + H+ ⇌ Optal + NAD in the cytosol. Propane-1,3-diol:NAD+ 1-oxidoreductase (EC 1.1.1.1, 1.1.1.202), encoded by WP_066041352.1.
- Acetate + Acetoacetyl-CoA ⇌ Acetyl-CoA + Acetoacetate in the cytosol. Acetoacetyl-CoA:acetate CoA-transferase (EC 2.8.3.-, 2.8.3.8), encoded by WP_066040939.1.

Genes: WP_066041177.1, WP_066040168.1, WP_066041352.1, WP_066040939.1